Triacylglycerol Degradation TG(18:2(9Z,12Z)/16:0/18:3(6Z,9Z,12Z)) (SMP0013049, PW013913)

Organism: Arabidopsis thaliana
Category: Metabolite Pathway / Metabolic

Description:
In higher plants, the primary seed storage reserve is triacylglycerol rather than carbohydrates. Thus, triacylglycerol degradation is an important pathway from which plants obtain energy for growth. First, triacylglycerol lipase, an enzyme localized to the oil body (storage vacuole) membrane, catalyzes the conversion of a triglyceride into a 1,2-diglyceride. Second, the predicted enzyme diglyceride lipase (coloured orange in the image) is theorized to catalyze the conversion of a 1,2-diglyceride iinto a 2-acylglycerol. Third, a 2-acylglycerol is spontaneously converted into a 1-monoglyceride. Fourth, acylhydrolase catalyzes the conversion of a 1-monoglyceride into glycerol. Fifth, glycerol kinase catalyzes the conversion of glycerol into glycerol 3-phosphate. Sixth, glycerol-3-phosphate dehydrogenase (coloured dark green in the image), localized to the mitochondrial inner membrane, catalyzes the conversion of glycerol 3-phosphate into glycerone phosphate.

Proteins:
glycerol kinase (NHO1, Q9M8L4); acylhydrolase (DSEL, O49523); glycerol 3-phosphate transporter (?, Z0Z000); glycerol-3-phosphate dehydrogenase (SDP6, Q9SS48); diglyceride lipase (?, Z0Z000); triacylglycerol lipase (SDP1, Q9LZA6)

Metabolites:
Adenosine diphosphate; Adenosine triphosphate; DG(18:2(9Z,12Z)/16:0/0:0); Gamma-Linolenic acid; Glycerol; Glycerol 3-phosphate; Glycerone phosphate; Hydrogen Ion; Linoleic acid; MG(0:0/16:0/0:0); MG(16:0/0:0/0:0); Palmitic acid; TG(18:2(9Z,12Z)/16:0/18:3(6Z,9Z,12Z)); Water; an electron-transfer quinone; electron-transfer quinol

Steps:
1. Water + TG(18:2(9Z,12Z)/16:0/18:3(6Z,9Z,12Z)) => Gamma-Linolenic acid + Hydrogen Ion + DG(18:2(9Z,12Z)/16:0/0:0); catalyst: triacylglycerol lipase (SDP1); EC 3.1.1.3
2. Water + DG(18:2(9Z,12Z)/16:0/0:0) => Linoleic acid + Hydrogen Ion + MG(0:0/16:0/0:0); catalyst: diglyceride lipase (?); EC 3.1.1.34/3.1.1.79
3. MG(0:0/16:0/0:0) => MG(16:0/0:0/0:0); spontaneous
4. Water + MG(16:0/0:0/0:0) => Glycerol + Palmitic acid + Hydrogen Ion; catalyst: acylhydrolase (DSEL); EC 3.1.1.23
5. Glycerol + Adenosine triphosphate <=> Adenosine diphosphate + Hydrogen Ion + Glycerol 3-phosphate; catalyst: glycerol kinase (NHO1); EC 2.7.1.30
6. Transport: Glycerol 3-phosphate [Cytosol] => Glycerol 3-phosphate [Mitochondrial Inner Membrane]; transporter: glycerol 3-phosphate transporter (?)
7. Glycerol 3-phosphate + an electron-transfer quinone => Glycerone phosphate + electron-transfer quinol; catalyst: glycerol-3-phosphate dehydrogenase (SDP6); EC 1.1.5.3

Linked pathways:
diacylglycerol and triacylglycerol biosynthesis via TG(18:2(9Z,12Z)/16:0/18:3(6Z,9Z,12Z))

References:
PMID 22303259, PMID 21477884, PMID 14756771, PMID 12586344, PMID 11130712, PMID 27862469, PMID 11130713